Ecoli2011-iJO1366 (ankueken/network_reduction_by_balanced_complexes): Purine and Pyrimidine Biosynthesis
Organism: an organism or community that the file does not name
34 reactions.
The model file names no subsystems; reactions are grouped by the subsystem or pathway that their identifiers have in BiGG, VMH, KEGG or MetaCyc, so a group may be only a fragment of its pathway.

- asp-L + Carbamoyl phosphate -> N-Carbamoyl-L-aspartate + H+ + Phosphate in the cytosol. Aspartate carbamoyltransferase (EC 2.1.3.2), no gene assigned.
- N-Carbamoyl-L-aspartate + H+ -> (S)-Dihydroorotate + H2O in the cytosol. Dihydroorotase (EC 3.5.2.3), no gene assigned.
- (S)-Dihydroorotate + Ubiquinone-8 -> Orotate C5H3N2O4 + Ubiquinol-8 in the cytosol. Dihydoorotic acid dehydrogenase (quinone8), no gene assigned.
- Orotate C5H3N2O4 + 5-Phospho-alpha-D-ribose 1-diphosphate -> Orotidine 5'-phosphate + Diphosphate in the cytosol. Orotate phosphoribosyltransferase (EC 2.4.2.10), no gene assigned.
- H+ + Orotidine 5'-phosphate -> CO2 + UMP C9H11N2O9P in the cytosol. Orotidine-5'-phosphate decarboxylase (EC 4.1.1.23), no gene assigned.
- Orotidine 5'-phosphate + Diphosphate -> Orotate C5H3N2O4 + 5-Phospho-alpha-D-ribose 1-diphosphate in the cytosol. Orotate phosphoribosyltransferase (EC 2.4.2.10), no gene assigned.
- gln-L + H2O + 5-Phospho-alpha-D-ribose 1-diphosphate -> glu-L + Diphosphate + 5-Phospho-beta-D-ribosylamine in the cytosol. Glutamine phosphoribosyldiphosphate amidotransferase (EC 2.4.2.14), no gene assigned.
- ATP C10H12N5O13P3 + Glycine + 5-Phospho-beta-D-ribosylamine -> ADP C10H12N5O10P2 + N1-(5-Phospho-D-ribosyl)glycinamide + H+ + Phosphate in the cytosol. Phosphoribosylglycinamide synthase (EC 6.3.4.13), no gene assigned.
- 10-Formyltetrahydrofolate + N1-(5-Phospho-D-ribosyl)glycinamide -> N2-Formyl-N1-(5-phospho-D-ribosyl)glycinamide + H+ + 5,6,7,8-Tetrahydrofolate in the cytosol. Phosphoribosylglycinamide formyltransferase (EC 2.1.2.2), no gene assigned.
- ATP C10H12N5O13P3 + N2-Formyl-N1-(5-phospho-D-ribosyl)glycinamide + gln-L + H2O -> ADP C10H12N5O10P2 + 2-(Formamido)-N1-(5-phospho-D-ribosyl)acetamidine + glu-L + H+ + Phosphate in the cytosol. Phosphoribosylformylglycinamidine synthase (EC 6.3.5.3), no gene assigned.
- ATP C10H12N5O13P3 + 2-(Formamido)-N1-(5-phospho-D-ribosyl)acetamidine -> ADP C10H12N5O10P2 + 5-amino-1-(5-phospho-D-ribosyl)imidazole + 2 H+ + Phosphate in the cytosol. Phosphoribosylaminoimidazole synthase (EC 6.3.3.1), no gene assigned.
- 5-amino-1-(5-phospho-D-ribosyl)imidazole + ATP C10H12N5O13P3 + Bicarbonate -> 5-phosphoribosyl-5-carboxyaminoimidazole + ADP C10H12N5O10P2 + H+ + Phosphate in the cytosol. Phosphoribosylaminoimidazole carboxylase (EC 6.3.4.18), no gene assigned.
- 5-phosphoribosyl-5-carboxyaminoimidazole -> 5-amino-1-(5-phospho-D-ribosyl)imidazole-4-carboxylate in the cytosol. Phosphoribosylaminoimidazole carboxylase (mutase rxn) (EC 5.4.99.18), no gene assigned.
- 5-amino-1-(5-phospho-D-ribosyl)imidazole-4-carboxylate -> 5-phosphoribosyl-5-carboxyaminoimidazole in the cytosol. Phosphoribosylaminoimidazole carboxylase (mutase rxn) (EC 5.4.99.18), no gene assigned.
- 5-amino-1-(5-phospho-D-ribosyl)imidazole-4-carboxylate + asp-L + ATP C10H12N5O13P3 -> (S)-2-[5-Amino-1-(5-phospho-D-ribosyl)imidazole-4-carboxamido]succinate + ADP C10H12N5O10P2 + H+ + Phosphate in the cytosol. Phosphoribosylaminoimidazolesuccinocarboxamide synthase (EC 6.3.2.6), no gene assigned.
- (S)-2-[5-Amino-1-(5-phospho-D-ribosyl)imidazole-4-carboxamido]succinate -> 5-Amino-1-(5-Phospho-D-ribosyl)imidazole-4-carboxamide + Fumarate in the cytosol. Adenylosuccinate lyase (EC 4.3.2.2), no gene assigned.
- 10-Formyltetrahydrofolate + 5-Amino-1-(5-Phospho-D-ribosyl)imidazole-4-carboxamide -> 5-Formamido-1-(5-phospho-D-ribosyl)imidazole-4-carboxamide + 5,6,7,8-Tetrahydrofolate in the cytosol. Phosphoribosylaminoimidazolecarboxamide formyltransferase (EC 2.1.2.3), no gene assigned.
- 5-Formamido-1-(5-phospho-D-ribosyl)imidazole-4-carboxamide + 5,6,7,8-Tetrahydrofolate -> 10-Formyltetrahydrofolate + 5-Amino-1-(5-Phospho-D-ribosyl)imidazole-4-carboxamide in the cytosol. Phosphoribosylaminoimidazolecarboxamide formyltransferase (EC 2.1.2.3), no gene assigned.
- 5-Amino-1-(5-Phospho-D-ribosyl)imidazole-4-carboxamide + Fumarate -> (S)-2-[5-Amino-1-(5-phospho-D-ribosyl)imidazole-4-carboxamido]succinate in the cytosol. Adenylosuccinate lyase (EC 4.3.2.2), no gene assigned.
- 5-Formamido-1-(5-phospho-D-ribosyl)imidazole-4-carboxamide -> H2O + IMP C10H11N4O8P in the cytosol. IMP cyclohydrolase (EC 2.1.2.3, 3.5.4.10), no gene assigned.
- asp-L + GTP C10H12N5O14P3 + IMP C10H11N4O8P -> N6-(1,2-Dicarboxyethyl)-AMP + GDP C10H12N5O11P2 + 2 H+ + Phosphate in the cytosol. Adenylosuccinate synthase (EC 6.3.4.4), no gene assigned.
- N6-(1,2-Dicarboxyethyl)-AMP -> AMP C10H12N5O7P + Fumarate in the cytosol. Adenylsuccinate lyase (EC 4.3.2.2), no gene assigned.
- (S)-Dihydroorotate + Fumarate -> Orotate C5H3N2O4 + Succinate in the cytosol. Fumarate dependent DHORD (EC 1.3.98.1), no gene assigned.
- AMP C10H12N5O7P + Fumarate -> N6-(1,2-Dicarboxyethyl)-AMP in the cytosol. Adenylsuccinate lyase (EC 4.3.2.2), no gene assigned.
- H2O + IMP C10H11N4O8P -> 5-Formamido-1-(5-phospho-D-ribosyl)imidazole-4-carboxamide in the cytosol. IMP cyclohydrolase (EC 2.1.2.3, 3.5.4.10), no gene assigned.
- H2O + IMP C10H11N4O8P + NAD+ -> H+ + NADH + Xanthosine 5'-phosphate in the cytosol. IMP dehydrogenase (EC 1.1.1.205), no gene assigned.
- ATP C10H12N5O13P3 + gln-L + H2O + Xanthosine 5'-phosphate -> AMP C10H12N5O7P + glu-L + GMP C10H12N5O8P + 2 H+ + Diphosphate in the cytosol. GMP synthase (EC 6.3.5.2), no gene assigned.
- GMP C10H12N5O8P + 2 H+ + NADPH -> IMP C10H11N4O8P + NADP+ + Ammonium in the cytosol. GMP reductase (EC 1.7.1.7), no gene assigned.
- N2-Formyl-N1-(5-phospho-D-ribosyl)glycinamide + H+ + 5,6,7,8-Tetrahydrofolate -> 10-Formyltetrahydrofolate + N1-(5-Phospho-D-ribosyl)glycinamide in the cytosol. Phosphoribosylglycinamide formyltransferase (EC 2.1.2.2), no gene assigned.
- ATP C10H12N5O13P3 + Formate + N1-(5-Phospho-D-ribosyl)glycinamide -> ADP C10H12N5O10P2 + N2-Formyl-N1-(5-phospho-D-ribosyl)glycinamide + H+ + Phosphate in the cytosol. GAR transformylase-T (EC 2.1.2, 2.1.2.-), no gene assigned.
- ADP C10H12N5O10P2 + N1-(5-Phospho-D-ribosyl)glycinamide + H+ + Phosphate -> ATP C10H12N5O13P3 + Glycine + 5-Phospho-beta-D-ribosylamine in the cytosol. Phosphoribosylglycinamide synthase (EC 6.3.4.13), no gene assigned.
- (S)-Dihydroorotate + Menaquinone 8 -> Menaquinol 8 + Orotate C5H3N2O4 in the cytosol. Dihydroorotic acid (menaquinone-8), no gene assigned.
- (S)-Dihydroorotate + H2O -> N-Carbamoyl-L-aspartate + H+ in the cytosol. Dihydroorotase (EC 3.5.2.3), no gene assigned.
- ATP C10H12N5O13P3 + gln-L + H2O + UTP C9H11N2O15P3 -> ADP C10H12N5O10P2 + CTP C9H12N3O14P3 + glu-L + 2 H+ + Phosphate in the cytosol. CTP synthase (glutamine) (EC 6.3.4.2), no gene assigned.